1507806.50 (emmamglass/PATHGENN): Citrate cycle (TCA cycle)
Organism: Campylobacter fetus subsp. testudinum
10 reactions and 19 genes.
The model file names no subsystems; reactions are grouped by the subsystem or pathway that their identifiers have in BiGG, VMH, KEGG or MetaCyc, so a group may be only a fragment of its pathway.
Identifiers like cfp:CR44_02140 are KEGG genes, often of other species, which seem to stand in for this genome's matching genes.

1. Complex_II (rxn30643_c), EC 1.3.5.1
   Succinate + Q ⇌ Fumarate + QH2  (cytosol)
   Genes: cfp:CR44_02140 or salg:BS332_21600 or camp:CFT03427_0423 or camp:CFT03427_0424 or camp:CFT03427_0858 or suls:Sdiek1_0400 or ful:C4N20_05175 or sutt:SUTMEG_09610

2. Fumarate Hydratase (rxn33856_c), EC 4.2.1.2
   L-Malate ⇌ H2O + Fumarate  (cytosol)
   Genes: ccv:CCV52592_0433 or camp:CFT03427_0952

3. Pyruvic Carboxylase (rxn28116_c), EC 6.4.1.1
   ATP + Pyruvate + H2CO3 → Oxaloacetate + ADP + Phosphate + H+  (cytosol)
   Genes: camp:CFT03427_1267 or camp:CFT03427_0667

4. Citrate Synthase (rxn34204_c), EC 2.3.3.1, 2.3.3.16, 2.3.3.3
   H2O + Acetyl-CoA + Oxaloacetate → Citrate + CoA + H+  (cytosol)
   Genes: camp:CFT03427_0188 or tav:G4V39_07690

5. Aconitate Hydratase (rxn33231_c), EC 4.2.1.3, 4.2.1.4
   Citrate ⇌ H2O + cis-Aconitate  (cytosol)
   Genes: camp:CFT03427_0977

6. Aconitate Hydratase, Cytoplasmic, Putative / Citrate Hydro-Lyase/Aconitase, Putative (rxn34304_c), EC 4.2.1.3
   cis-Aconitate + H2O ⇌ Isocitrate  (cytosol)
   Genes: camp:CFT03427_0977

7. Isocitrate:Nadp+ Oxidoreductase (rxn32171_c), EC 1.1.1.42
   NADP + Isocitrate ⇌ NADPH + H+ + Oxalosuccinate  (cytosol)
   Genes: camp:CFT03427_0906

8. IDH (ambiguous) (rxn25051_c), EC 1.1.1.42, 4.1.1.-
   Oxalosuccinate + H+ → CO2 + 2-Oxoglutarate  (cytosol)
   Genes: camp:CFT03427_0906

9. Malate Dehydrogenase (Nad) (rxn34245_c), EC 1.1.1.299, 1.1.1.37
   NAD + L-Malate ⇌ NADH + Oxaloacetate + H+  (cytosol)
   Genes: cfp:CR44_04600

10. Succinate Thiokinase (rxn28991_c), EC 6.2.1.5
   ATP + CoA + Succinate ⇌ Succinyl-CoA + ADP + Phosphate  (cytosol)
   Genes: camp:CFT03427_0903 or camp:CFT03427_0904

Genes: cfp:CR44_02140, salg:BS332_21600, camp:CFT03427_0423, camp:CFT03427_0424, camp:CFT03427_0858, suls:Sdiek1_0400, ful:C4N20_05175, sutt:SUTMEG_09610, camp:CFT03427_1267, camp:CFT03427_0667, camp:CFT03427_0903, camp:CFT03427_0904, ccv:CCV52592_0433, camp:CFT03427_0952, camp:CFT03427_0188, tav:G4V39_07690, cfp:CR44_04600, camp:CFT03427_0977, camp:CFT03427_0906